Cardiolipin Biosynthesis CL(18:1(9Z)/20:5(5Z,8Z,11Z,14Z,17Z)/20:3(11Z,14Z,17Z)/20:5(5Z,8Z,11Z,14Z,17Z)) (SMP0654750)

Organism: Rattus norvegicus
Category: Metabolite Pathway / Metabolic

Description:
Cardiolipin (CL) is an important component of the inner mitochondrial membrane where it constitutes about 20% of the total lipid composition. It is essential for the optimal function of numerous enzymes that are involved in mitochondrial energy metabolism (Wikipedia). Cardiolipin biosynthesis occurs mainly in the mitochondria, but there also exists an alternative synthesis route for CDP-diacylglycerol that takes place in the endoplasmic reticulum. This second route may supplement this pathway. All membrane-localized enzymes are coloured dark green in the image. First, dihydroxyacetone phosphate (or glycerone phosphate) from glycolysis is used by the cytosolic enzyme glycerol-3-phosphate dehydrogenase [NAD(+)] to synthesize sn-glycerol 3-phosphate. Second, the mitochondrial outer membrane enzyme glycerol-3-phosphate acyltransferase esterifies an acyl-group to the sn-1 position of sn-glycerol 3-phosphate to form 1-acyl-sn-glycerol 3-phosphate (lysophosphatidic acid or LPA). Third, the enzyme 1-acyl-sn-glycerol-3-phosphate acyltransferase converts LPA into phosphatidic acid (PA or 1,2-diacyl-sn-glycerol 3-phosphate) by esterifying an acyl-group to the sn-2 position of the glycerol backbone. PA is then transferred to the inner mitochondrial membrane to continue cardiolipin synthesis. Fourth, magnesium-dependent phosphatidate cytidylyltransferase catalyzes the conversion of PA into CDP-diacylglycerol. Fifth, CDP-diacylglycerol--glycerol-3-phosphate 3-phosphatidyltransferase synthesizes phosphatidylglycerophosphate (PGP). Sixth, phosphatidylglycerophosphatase and protein-tyrosine phosphatase dephosphorylates PGP to form phosphatidylglycerol (PG). Last, cardiolipin synthase catalyzes the synthesis of cardiolipin by transferring a phosphatidyl group from a second CDP-diacylglycerol to PG. It requires a divalent metal cation cofactor.

References:
PMID 15057822, PMID 22673903, PMID 15489334, PMID 15632090